tetrahydrofolate biosynthesis in an organism or community that the file does not name
Subsystem of output_orthofinder_from_IAI1 (PaulineGHG/aucomana), a genome-scale metabolic model of an organism or community that the file does not name. It holds 3 reactions and 4 genes.

reaction | equation | compartment | EC | gene rule | PMID
DIHYDROFOLATEREDUCT-RXN: dihydrofolate reductase | a 7,8-dihydrofolate + NADPH + H+ → a tetrahydrofolate + NADP+ | cytosol | - | (LF82_0721) or (LF82_0727) | -
H2PTEROATESYNTH-RXN: 7,8-dihydropteroate synthase | (7,8-dihydropterin-6-yl)methyl diphosphate + 4-aminobenzoate → 7,8-dihydropteroate + diphosphate | cytosol | - | LF82_0728 | -
DIHYDROFOLATESYNTH-RXN: bifunctional folylpolyglutamate synthase and dihydrofolate synthase | L-glutamate + ATP + 7,8-dihydropteroate → H+ + 7,8-dihydrofolate monoglutamate + phosphate + ADP | cytosol | - | LF82_0723 | -

Genes: LF82_0721, LF82_0727, LF82_0723, LF82_0728